L-arabinose degradation IV in an organism or community that the file does not name
Subsystem of filtered-Reactions.tbl (DriesClose/Validation-PaRMMoSaHN), a genome-scale metabolic model of an organism or community that the file does not name. It holds 3 reactions and 5 genes.

reaction | equation | compartment | EC | gene rule | PMID
Glycolate:NAD+ oxidoreductase | NAD + Glycolate -> H+ + Glyoxalate + NADH | cytosol | 1.1.1.29 | HFBJIN_05045 or HFBJIN_10075 or HFBJIN_25225 | -
D-Glycerate:NAD+ 2-oxidoreductase | NAD + Glycerate <-> H+ + NADH + Hydroxypyruvate | cytosol | 1.1.1.29 | HFBJIN_05045 or HFBJIN_10075 or HFBJIN_25225 | -
L-Arabinonate hydro-lyase | L-Arabinonate -> H2O + 2-Dehydro-3-deoxy-L-pentonate | cytosol | 4.2.1.25 | HFBJIN_08160 or HFBJIN_20810 | -